Cofactor and Prosthetic Group Metabolism in an organism or community that the file does not name
Subsystem of GCF_039832195.1 (pascalaldo/bigg_models_data), a genome-scale metabolic model of an organism or community that the file does not name. It holds 12 reactions and 16 genes.
The model file names no subsystems; reactions are grouped by the subsystem or pathway that their identifiers have in BiGG, VMH, KEGG or MetaCyc, so a group may be only a fragment of its pathway.

1. Aminopyrimidine aminohydrolase (AMPAH)
   H2O + Thiamin → 4-Amino-5-hydroxymethyl-2-methylpyrimidine + 4-Methyl-5-(2-hydroxyethyl)-thiazole + H+  (cytosol)

2. ATP:GTP 3'-diphosphotransferase (GTPDPK_1), EC 2.7.6.5
   ATP + GTP → AMP + Guanosine 3'-diphosphate 5'-triphosphate + H+  (cytosol)
   Genes: CLOINNGCF_039832195_10445
   Rhea 22088, 22089; KEGG R00429; MetaNetX MNXR100457

3. NAD kinase (NADK_1)
   ATP + NAD+ → ADP + NADP+ + H+  (cytosol)
   Genes: CLOINNGCF_039832195_20230

4. Purine-nucleoside phosphorylase (PNP_1)
   Phosphate + N Ribosylnicotinamide ⇌ Nicotinamide + Alpha-D-Ribose 1-phosphate + H+  (cytosol)
   Genes: CLOINNGCF_039832195_13110

5. Phosphopantothenate-cysteine ligase (PPNCL2_1)
   D-4'-Phosphopantothenate + CTP + L-Cysteine → N-((R)-4-Phosphopantothenoyl)-L-cysteine + CMP + Diphosphate + H+  (cytosol)
   Genes: CLOINNGCF_039832195_13685

6. Staphyloferrin A Mediated Iron Acquisition (SMIA1)
   Fe2+ + Staphyloferrin A ⇌ Iron bound extracellular staphyloferrin A  (extracellular space)
   Genes: CLOINNGCF_039832195_09475

7. Staphyloferrin B Mediated Iron Acquisition (SMIB1)
   Fe2+ + Staphyloferrin B ⇌ Iron bound extracellular staphyloferrin B  (extracellular space)
   Genes: CLOINNGCF_039832195_09475

8. Hydrogen peroxide reductase (thioredoxin) (THIORDXi), EC 1.11.1.15, 1.11.1.16
   Hydrogen peroxide + Reduced thioredoxin → 2 H2O + Oxidized thioredoxin  (cytosol)
   Genes: CLOINNGCF_039832195_04765 or CLOINNGCF_039832195_05330 or CLOINNGCF_039832195_05540 or CLOINNGCF_039832195_08010 or CLOINNGCF_039832195_19710 or (CLOINNGCF_039832195_03530 and CLOINNGCF_039832195_08010) or (CLOINNGCF_039832195_04765 and CLOINNGCF_039832195_09405) or (CLOINNGCF_039832195_05330 and CLOINNGCF_039832195_08010) or (CLOINNGCF_039832195_06425 and CLOINNGCF_039832195_08010) or (CLOINNGCF_039832195_08010 and CLOINNGCF_039832195_19710)
   MetaNetX MNXR104815

9. Thiazole phosphate synthesis (THZPSN_1)
   ATP + L-Cysteine + 1-deoxy-D-xylulose 5-phosphate + L-Tyrosine → 4-Hydroxy-benzyl alcohol + 4-Methyl-5-(2-phosphoethyl)-thiazole + L-Alanine + AMP + CO2 + H2O + Diphosphate + H+  (cytosol)
   Genes: CLOINNGCF_039832195_09135

10. Thiamine diphosphokinase (TMDPK_1)
   ATP + Thiamin → AMP + Thiamine diphosphate + H+  (cytosol)
   Genes: CLOINNGCF_039832195_06795

11. GcvH-L complex ADP ribosylation (GCVHADPr)
   N-Lipoyl gcvh-L protein + NAD+ → N-Lipoyl ADP-ribose gcvh-L protein + Nicotinamide  (cytosol)

12. GcvH-L complex reverse ADP ribosylation (GCVHRADPr)
   N-Lipoyl ADP-ribose gcvh-L protein + H2O → ADPribose + N-Lipoyl gcvh-L protein + H+  (cytosol)
   Genes: CLOINNGCF_039832195_00185

Genes: CLOINNGCF_039832195_00185, CLOINNGCF_039832195_10445, CLOINNGCF_039832195_20230, CLOINNGCF_039832195_13110, CLOINNGCF_039832195_13685, CLOINNGCF_039832195_09475, CLOINNGCF_039832195_04765, CLOINNGCF_039832195_05330, CLOINNGCF_039832195_05540, CLOINNGCF_039832195_08010, CLOINNGCF_039832195_19710, CLOINNGCF_039832195_03530, CLOINNGCF_039832195_09405, CLOINNGCF_039832195_06425, CLOINNGCF_039832195_09135, CLOINNGCF_039832195_06795